Flavone and flavonol biosynthesis in Magnetospirillum magneticum (strain AMB-1 / ATCC 700264)
Subsystem of Path2Models BMID000000141680, a genome-scale metabolic model of Magnetospirillum magneticum (strain AMB-1 / ATCC 700264). It holds 2 reactions and 1 gene.
The model assigns no subsystems; reactions are grouped by the KEGG pathway of their KEGG reaction, so a group may be only a fragment of its pathway. Arrows are two-way because the pipeline did not curate directions.

reaction | equation | compartment | EC | gene rule | PMID
3'-Phosphoadenylylsulfate:quercetin-3-sulfate 3'-sulfotransferase | H(+) + quercetin 3,3'-bissulfate + adenosine 3',5'-bisphosphate ⇌ quercetin 3-sulfate(2-) + 3'-phosphoadenosine-5'-phosphosulfate | intracellular | 2.8.2.26 | MetaCyc_GJNU_1471_MONOMER | -
3'-Phosphoadenylylsulfate:quercetin 3-sulfotransferase | H(+) + quercetin 3-sulfate(2-) + adenosine 3',5'-bisphosphate ⇌ 3'-phosphoadenosine-5'-phosphosulfate + quercetin | intracellular | 2.8.2.25 | MetaCyc_GJNU_1471_MONOMER | -